Pathway: Metabolic pathways - Mannheimia bovis (part 2 of 6)
KEGG pathway mbos01100
Organism: Mannheimia bovis (Prokaryotes > Bacteria > other Gammaproteobacteria > Mannheimia)
Genes are placed on KEGG's reference pathway by orthology. The organism may not use every step.

## KDO2-lipid A biosynthesis, Raetz pathway, LpxL-LpxM type (module M00060, complete in this genome)
3) UDP-3-O-(3-hydroxytetradecanoyl)-D-glucosamine <=> UDP-2,3-bis(3-hydroxytetradecanoyl)glucosamine. UDP-3-O-(3-hydroxytetradecanoyl)-D-glucosamine + (3R)-3-Hydroxytetradecanoyl-[acyl-carrier protein] <=> UDP-2,3-bis(3-hydroxytetradecanoyl)glucosamine + Acyl-carrier protein (R04550, EC 2.3.1.191). Catalysed by UDP-3-O-[3-hydroxymyristoyl] glucosamine N-acyltransferase: lpxD (ICJ55_08775).
4) UDP-2,3-bis(3-hydroxytetradecanoyl)glucosamine <=> Lipid X. UDP-2,3-bis(3-hydroxytetradecanoyl)glucosamine + H2O <=> UMP + Lipid X (R04549, EC 3.6.1.54). Catalysed by UDP-2,3-diacylglucosamine hydrolase: lpxH (ICJ55_03575).
5) UDP-2,3-bis(3-hydroxytetradecanoyl)glucosamine + Lipid X <=> Lipid A disaccharide. UDP-2,3-bis(3-hydroxytetradecanoyl)glucosamine + Lipid X <=> UDP + Lipid A disaccharide (R04606, EC 2.4.1.182). Catalysed by lipid-A-disaccharide synthase: lpxB (ICJ55_04105).
6) Lipid A disaccharide <=> 2,3,2'3'-Tetrakis(3-hydroxytetradecanoyl)-D-glucosaminyl-1,6-beta-D-glucosamine 1,4'-bisphosphate. ATP + Lipid A disaccharide <=> ADP + 2,3,2'3'-Tetrakis(3-hydroxytetradecanoyl)-D-glucosaminyl-1,6-beta-D-glucosamine 1,4'-bisphosphate (R04657, EC 2.7.1.130). Catalysed by tetraacyldisaccharide 4'-kinase: lpxK (ICJ55_10470).
7) 2,3,2'3'-Tetrakis(3-hydroxytetradecanoyl)-D-glucosaminyl-1,6-beta-D-glucosamine 1,4'-bisphosphate <=> 3-Deoxy-D-manno-octulosonyl-lipid IV(A). 2,3,2'3'-Tetrakis(3-hydroxytetradecanoyl)-D-glucosaminyl-1,6-beta-D-glucosamine 1,4'-bisphosphate + CMP-3-deoxy-D-manno-octulosonate <=> 3-Deoxy-D-manno-octulosonyl-lipid IV(A) + CMP (R04658, EC 2.4.99.12). Catalysed by 3-deoxy-D-manno-octulosonic-acid transferase: waaA (ICJ55_05585).
8) 3-Deoxy-D-manno-octulosonyl-lipid IV(A) <=> KDO2-lipid IVA. 3-Deoxy-D-manno-octulosonyl-lipid IV(A) + CMP-3-deoxy-D-manno-octulosonate <=> KDO2-lipid IVA + CMP (R05074, EC 2.4.99.13). Catalysed by 3-deoxy-D-manno-octulosonic-acid transferase: waaA.
9) KDO2-lipid IVA <=> Lauroyl-KDO2-lipid IV(A). Dodecanoyl-[acyl-carrier protein] + KDO2-lipid IVA <=> Lauroyl-KDO2-lipid IV(A) + Acyl-carrier protein (R05146, EC 2.3.1.241). Catalysed by Kdo2-lipid IVA lauroyltransferase/acyltransferase: ICJ55_06110.
10) Lauroyl-KDO2-lipid IV(A) <=> KDO2-lipid A. Tetradecanoyl-[acp] + Lauroyl-KDO2-lipid IV(A) <=> KDO2-lipid A + Acyl-carrier protein (R05075, EC 2.3.1.243). Catalysed by lauroyl-Kdo2-lipid IVA myristoyltransferase: lpxM (ICJ55_05080).

## Lysine biosynthesis, succinyl-DAP pathway, aspartate => lysine (module M00016, complete in this genome)
1) L-Aspartate <=> 4-Phospho-L-aspartate. ATP + L-Aspartate <=> ADP + 4-Phospho-L-aspartate (R00480, EC 2.7.2.4). Catalysed by aspartate kinase: lysC (ICJ55_08240); bifunctional aspartokinase / homoserine dehydrogenase 1: thrA (ICJ55_05445).
2) 4-Phospho-L-aspartate <=> L-Aspartate 4-semialdehyde. L-Aspartate 4-semialdehyde + Orthophosphate + NADP+ <=> 4-Phospho-L-aspartate + NADPH + H+ (R02291, EC 1.2.1.11). Catalysed by aspartate-semialdehyde dehydrogenase: asd (ICJ55_09940).
3) L-Aspartate 4-semialdehyde <=> (2S,4S)-4-Hydroxy-2,3,4,5-tetrahydrodipicolinate. L-Aspartate 4-semialdehyde + Pyruvate <=> (2S,4S)-4-Hydroxy-2,3,4,5-tetrahydrodipicolinate + H2O (R10147, EC 4.3.3.7). Catalysed by 4-hydroxy-tetrahydrodipicolinate synthase: dapA (ICJ55_06115).
4) (2S,4S)-4-Hydroxy-2,3,4,5-tetrahydrodipicolinate <=> 2,3,4,5-Tetrahydrodipicolinate. 2,3,4,5-Tetrahydrodipicolinate + NAD+ + H2O <=> (2S,4S)-4-Hydroxy-2,3,4,5-tetrahydrodipicolinate + NADH + H+ (R04198, EC 1.17.1.8). Catalysed by 4-hydroxy-tetrahydrodipicolinate reductase: dapB (ICJ55_07845). Alternatively: 2,3,4,5-Tetrahydrodipicolinate + NADP+ + H2O <=> (2S,4S)-4-Hydroxy-2,3,4,5-tetrahydrodipicolinate + NADPH + H+ (R04199, EC 1.17.1.8). Catalysed by 4-hydroxy-tetrahydrodipicolinate reductase: dapB.
5) 2,3,4,5-Tetrahydrodipicolinate <=> N-Succinyl-2-L-amino-6-oxoheptanedioate. Succinyl-CoA + 2,3,4,5-Tetrahydrodipicolinate + H2O <=> CoA + N-Succinyl-2-L-amino-6-oxoheptanedioate (R04365, EC 2.3.1.117). Catalysed by 2,3,4,5-tetrahydropyridine-2,6-dicarboxylate N-succinyltransferase: dapD (ICJ55_02880).
6) N-Succinyl-2-L-amino-6-oxoheptanedioate <=> N-Succinyl-LL-2,6-diaminoheptanedioate. N-Succinyl-LL-2,6-diaminoheptanedioate + 2-Oxoglutarate <=> N-Succinyl-2-L-amino-6-oxoheptanedioate + L-Glutamate (R04475, EC 2.6.1.17). Catalysed by acetylornithine/N-succinyldiaminopimelate aminotransferase: ICJ55_05425.
7) N-Succinyl-LL-2,6-diaminoheptanedioate <=> LL-2,6-Diaminoheptanedioate. N-Succinyl-LL-2,6-diaminoheptanedioate + H2O <=> Succinate + LL-2,6-Diaminoheptanedioate (R02734, EC 3.5.1.18). Catalysed by succinyl-diaminopimelate desuccinylase: dapE (ICJ55_03775).
8) LL-2,6-Diaminoheptanedioate <=> meso-2,6-Diaminoheptanedioate (R02735, EC 5.1.1.7). Catalysed by diaminopimelate epimerase: dapF (ICJ55_01570).
9) meso-2,6-Diaminoheptanedioate <=> L-Lysine. meso-2,6-Diaminoheptanedioate <=> L-Lysine + CO2 (R00451, EC 4.1.1.20). Catalysed by diaminopimelate decarboxylase: lysA (ICJ55_02665).

## Heme biosynthesis, plants and bacteria, glutamate => heme (module M00121, complete in this genome)
1) L-Glutamate <=> L-Glutamyl-tRNA(Glu). tRNA(Glu) + L-Glutamate + ATP <=> L-Glutamyl-tRNA(Glu) + Diphosphate + AMP (R05578, EC 6.1.1.17). Catalysed by glutamyl-tRNA synthetase: gltX (ICJ55_00330).
2) L-Glutamyl-tRNA(Glu) <=> (S)-4-Amino-5-oxopentanoate. L-Glutamyl-tRNA(Glu) + NADPH + H+ <=> (S)-4-Amino-5-oxopentanoate + tRNA(Glu) + NADP+ (R04109, EC 1.2.1.70). Catalysed by glutamyl-tRNA reductase: ICJ55_09080.
3) (S)-4-Amino-5-oxopentanoate <=> 5-Aminolevulinate. 5-Aminolevulinate <=> (S)-4-Amino-5-oxopentanoate (R02272, EC 5.4.3.8). Catalysed by glutamate-1-semialdehyde 2,1-aminomutase: hemL (ICJ55_01390).
4) 5-Aminolevulinate <=> Porphobilinogen. 2 5-Aminolevulinate <=> Porphobilinogen + 2 H2O (R00036, EC 4.2.1.24). Catalysed by porphobilinogen synthase: hemB (ICJ55_01320).
5) Porphobilinogen <=> Hydroxymethylbilane. 4 Porphobilinogen + H2O <=> Hydroxymethylbilane + 4 Ammonia (R00084, EC 2.5.1.61). Catalysed by hydroxymethylbilane synthase: hemC (ICJ55_05855).
6) Hydroxymethylbilane <=> Uroporphyrinogen III. Hydroxymethylbilane <=> Uroporphyrinogen III + H2O (R03165, EC 4.2.1.75). Catalysed by uroporphyrinogen-III synthase: ICJ55_05860.
7) Uroporphyrinogen III <=> Coproporphyrinogen III. Uroporphyrinogen III <=> Coproporphyrinogen III + 4 CO2 (R03197, EC 4.1.1.37). Catalysed by uroporphyrinogen decarboxylase: hemE (ICJ55_00265).
8) Coproporphyrinogen III <=> Protoporphyrinogen IX. Coproporphyrinogen III + 2 S-Adenosyl-L-methionine <=> Protoporphyrinogen IX + 2 CO2 + 2 L-Methionine + 2 5'-Deoxyadenosine (R06895, EC 1.3.98.3). Catalysed by oxygen-independent coproporphyrinogen III oxidase: hemN (ICJ55_09375).
9) Protoporphyrinogen IX <=> Protoporphyrin. Protoporphyrinogen IX + 3 Quinone <=> Protoporphyrin + 3 Hydroquinone (R09489, EC 1.3.5.3). Catalysed by menaquinone-dependent protoporphyrinogen oxidase: hemG (ICJ55_02565).
10) Protoporphyrin <=> Heme. Protoporphyrin + Fe2+ <=> Heme + 2 H+ (R00310, EC 4.98.1.1). Catalysed by protoporphyrin/coproporphyrin ferrochelatase: hemH (ICJ55_01235).

## Menaquinone biosynthesis, chorismate (+ polyprenyl-PP) => menaquinol (module M00116, complete in this genome)
1) Chorismate <=> Isochorismate (R01717, EC 5.4.4.2). Catalysed by menaquinone-specific isochorismate synthase: ICJ55_05300.
2) Isochorismate <=> 2-Succinyl-5-enolpyruvyl-6-hydroxy-3-cyclohexene-1-carboxylate. Isochorismate + 2-Oxoglutarate <=> 2-Succinyl-5-enolpyruvyl-6-hydroxy-3-cyclohexene-1-carboxylate + CO2 (R08165, EC 2.2.1.9). Catalysed by 2-succinyl-5-enolpyruvyl-6-hydroxy-3-cyclohexene-1-carboxylate synthase: ICJ55_02935.
3) 2-Succinyl-5-enolpyruvyl-6-hydroxy-3-cyclohexene-1-carboxylate <=> (1R,6R)-6-Hydroxy-2-succinylcyclohexa-2,4-diene-1-carboxylate. 2-Succinyl-5-enolpyruvyl-6-hydroxy-3-cyclohexene-1-carboxylate <=> (1R,6R)-6-Hydroxy-2-succinylcyclohexa-2,4-diene-1-carboxylate + Pyruvate (R08166, EC 4.2.99.20). Catalysed by 2-succinyl-6-hydroxy-2,4-cyclohexadiene-1-carboxylate synthase: menH (ICJ55_02930).
4) (1R,6R)-6-Hydroxy-2-succinylcyclohexa-2,4-diene-1-carboxylate <=> 2-Succinylbenzoate. 2-Succinylbenzoate + H2O <=> (1R,6R)-6-Hydroxy-2-succinylcyclohexa-2,4-diene-1-carboxylate (R04031, EC 4.2.1.113). Catalysed by o-succinylbenzoate synthase: menC (ICJ55_09355).
5) 2-Succinylbenzoate <=> 2-Succinylbenzoyl-CoA. ATP + 2-Succinylbenzoate + CoA <=> AMP + Diphosphate + 2-Succinylbenzoyl-CoA (R04030, EC 6.2.1.26). Catalysed by o-succinylbenzoate---CoA ligase: menE (ICJ55_08365).
6) 2-Succinylbenzoyl-CoA <=> 1,4-Dihydroxy-2-naphthoyl-CoA. 2-Succinylbenzoyl-CoA <=> 1,4-Dihydroxy-2-naphthoyl-CoA + H2O (R07263, EC 4.1.3.36). Catalysed by naphthoate synthase: menB (ICJ55_03730).
7) 1,4-Dihydroxy-2-naphthoyl-CoA <=> 1,4-Dihydroxy-2-naphthoate. 1,4-Dihydroxy-2-naphthoyl-CoA + H2O <=> 1,4-Dihydroxy-2-naphthoate + CoA (R07262, EC 3.1.2.28). Catalysed by 1,4-dihydroxy-2-naphthoyl-CoA hydrolase: ICJ55_03170.
8) 1,4-Dihydroxy-2-naphthoate + all-trans-Polyprenyl diphosphate <=> Demethylmenaquinol. all-trans-Polyprenyl diphosphate + 1,4-Dihydroxy-2-naphthoate <=> Demethylmenaquinol + Diphosphate + CO2 (R10757, EC 2.5.1.74). Catalysed by 1,4-dihydroxy-2-naphthoate polyprenyltransferase: ICJ55_01090.
9) Demethylmenaquinol <=> Menaquinol. Demethylmenaquinol + S-Adenosyl-L-methionine <=> Menaquinol + S-Adenosyl-L-homocysteine (R09736, EC 2.1.1.163). Catalysed by demethylmenaquinone methyltransferase / 2-methoxy-6-polyprenyl-1,4-benzoquinol methylase: ubiE (ICJ55_01350).

## Ubiquinone biosynthesis, prokaryotes, chorismate (+ polyprenyl-PP) => ubiquinol (module M00117, complete in this genome)
1) Chorismate <=> 4-Hydroxybenzoate. 4-Hydroxybenzoate + Pyruvate <=> Chorismate (R01302, EC 4.1.3.40). Catalysed by chorismate lyase: ICJ55_02345.
2) 4-Hydroxybenzoate + all-trans-Polyprenyl diphosphate <=> 4-Hydroxy-3-polyprenylbenzoate. all-trans-Polyprenyl diphosphate + 4-Hydroxybenzoate <=> 4-Hydroxy-3-polyprenylbenzoate + Diphosphate (R05000, EC 2.5.1.39). Catalysed by 4-hydroxybenzoate polyprenyltransferase: ubiA (ICJ55_06745).
3) 4-Hydroxy-3-polyprenylbenzoate <=> 2-Polyprenylphenol. 2-Polyprenylphenol + CO2 <=> 4-Hydroxy-3-polyprenylbenzoate (R04985, EC 4.1.1.98). Catalysed by 4-hydroxy-3-polyprenylbenzoate decarboxylase: ubiD (ICJ55_00475); flavin prenyltransferase: ICJ55_08170.
4) 2-Polyprenylphenol <=> 2-Polyprenyl-6-hydroxyphenol. 2-Polyprenylphenol + NADPH + H+ + Oxygen <=> 2-Polyprenyl-6-hydroxyphenol + NADP+ + H2O (R08768, EC 1.14.13.240). Catalysed by 2-polyprenylphenol 6-hydroxylase: ICJ55_10175.
5) 2-Polyprenyl-6-hydroxyphenol <=> 2-Polyprenyl-6-methoxyphenol. 2-Polyprenyl-6-hydroxyphenol + S-Adenosyl-L-methionine <=> 2-Polyprenyl-6-methoxyphenol + S-Adenosyl-L-homocysteine (R08769, EC 2.1.1.222). Catalysed by 2-polyprenyl-6-hydroxyphenyl methylase / 3-demethylubiquinone-9 3-methyltransferase: ubiG (ICJ55_05520).
6) 2-Polyprenyl-6-methoxyphenol <=> 2-Methoxy-6-all-trans-polyprenyl-1,4-benzoquinol. 2-Polyprenyl-6-methoxyphenol + Oxygen <=> 2-Methoxy-6-all-trans-polyprenyl-1,4-benzoquinol + H2O (R12658, EC 1.14.13.-). Catalysed by 2-octaprenyl-6-methoxyphenol hydroxylase: ubiH (ICJ55_09760).
7) 2-Methoxy-6-all-trans-polyprenyl-1,4-benzoquinol <=> 5-Methoxy-2-methyl-3-(all-trans-polyprenyl)benzene-1,4-diol. S-Adenosyl-L-methionine + 2-Methoxy-6-all-trans-polyprenyl-1,4-benzoquinol <=> S-Adenosyl-L-homocysteine + 5-Methoxy-2-methyl-3-(all-trans-polyprenyl)benzene-1,4-diol (R09737, EC 2.1.1.201). Catalysed by demethylmenaquinone methyltransferase / 2-methoxy-6-polyprenyl-1,4-benzoquinol methylase: ubiE.
8) 5-Methoxy-2-methyl-3-(all-trans-polyprenyl)benzene-1,4-diol <=> 3-Demethylubiquinol. 5-Methoxy-2-methyl-3-(all-trans-polyprenyl)benzene-1,4-diol + Reduced acceptor + Oxygen <=> 3-Demethylubiquinol + Acceptor + H2O (R12067, EC 1.14.99.60). Catalysed by 3-demethoxyubiquinol 3-hydroxylase: ICJ55_02915.
9) 3-Demethylubiquinol <=> Ubiquinol. S-Adenosyl-L-methionine + 3-Demethylubiquinol <=> S-Adenosyl-L-homocysteine + Ubiquinol (R12657, EC 2.1.1.64). Catalysed by 2-polyprenyl-6-hydroxyphenyl methylase / 3-demethylubiquinone-9 3-methyltransferase: ubiG.

## Methionine biosynthesis, aspartate => homoserine => methionine (module M00017, complete in this genome)
1) L-Aspartate <=> 4-Phospho-L-aspartate. Reaction R00480 (lysC, thrA), as in step 1 of module M00016.
2) 4-Phospho-L-aspartate <=> L-Aspartate 4-semialdehyde. Reaction R02291 (asd), as in step 2 of module M00016.
3) L-Aspartate 4-semialdehyde <=> L-Homoserine. L-Homoserine + NAD+ <=> L-Aspartate 4-semialdehyde + NADH + H+ (R01773, EC 1.1.1.3). Catalysed by bifunctional aspartokinase / homoserine dehydrogenase 1: thrA. Alternatively: L-Homoserine + NADP+ <=> L-Aspartate 4-semialdehyde + NADPH + H+ (R01775, EC 1.1.1.3). Catalysed by bifunctional aspartokinase / homoserine dehydrogenase 1: thrA.
4) L-Homoserine <=> O-Succinyl-L-homoserine. Succinyl-CoA + L-Homoserine <=> CoA + O-Succinyl-L-homoserine (R01777, EC 2.3.1.46). Catalysed by homoserine O-acetyltransferase/O-succinyltransferase: ICJ55_08650.
5) O-Succinyl-L-homoserine <=> L-Cystathionine. O-Succinyl-L-homoserine + L-Cysteine <=> L-Cystathionine + Succinate (R03260, EC 2.5.1.48). Catalysed by cystathionine gamma-synthase: ICJ55_07850.
6) From the product of step 3: L-Homoserine <=> O-Phospho-L-homoserine. ATP + L-Homoserine <=> ADP + O-Phospho-L-homoserine (R01771, EC 2.7.1.39). Catalysed by homoserine kinase: thrB (ICJ55_05440).
7) O-Phospho-L-homoserine <=> L-Cystathionine. Reaction R13363. No gene is listed for this step.
8) L-Cystathionine <=> L-Homocysteine. L-Cystathionine + H2O <=> L-Homocysteine + Ammonia + Pyruvate (R01286, EC 4.4.1.13). Catalysed by cysteine-S-conjugate beta-lyase: metC (ICJ55_06650).
9) L-Homocysteine <=> L-Methionine. 5-Methyltetrahydropteroyltri-L-glutamate + L-Homocysteine <=> Tetrahydropteroyltri-L-glutamate + L-Methionine (R04405, EC 2.1.1.14). Catalysed by 5-methyltetrahydropteroyltriglutamate--homocysteine methyltransferase: ICJ55_04920.

## Deoxyribonucleotide biosynthesis, ADP/GDP/CDP/UDP => dATP/dGTP/dCTP/dUTP (module M00053, complete in this genome)
1) ADP <=> dADP. dADP + Thioredoxin disulfide + H2O <=> Thioredoxin + ADP (R02017, EC 1.17.4.1). Catalysed by ribonucleoside-diphosphate reductase alpha chain: ICJ55_04355; ribonucleoside-diphosphate reductase beta chain: ICJ55_04360.
2) dADP <=> dATP. ATP + dADP <=> ADP + dATP (R01137, EC 2.7.4.6). Catalysed by nucleoside-diphosphate kinase: ndk (ICJ55_09365).
3) New starting compound: GDP <=> dGDP. dGDP + Thioredoxin disulfide + H2O <=> GDP + Thioredoxin (R02019, EC 1.17.4.1). Catalysed by ribonucleoside-diphosphate reductase alpha chain: ICJ55_04355; ribonucleoside-diphosphate reductase beta chain: ICJ55_04360.
4) dGDP <=> dGTP. ATP + dGDP <=> ADP + dGTP (R01857, EC 2.7.4.6). Catalysed by nucleoside-diphosphate kinase: ndk.
5) New starting compound: CDP <=> dCDP. dCDP + Thioredoxin disulfide + H2O <=> Thioredoxin + CDP (R02024, EC 1.17.4.1). Catalysed by ribonucleoside-diphosphate reductase alpha chain: ICJ55_04355; ribonucleoside-diphosphate reductase beta chain: ICJ55_04360.
6) dCDP <=> dCTP. ATP + dCDP <=> ADP + dCTP (R02326, EC 2.7.4.6). Catalysed by nucleoside-diphosphate kinase: ndk.
7) New starting compound: UDP <=> dUDP. dUDP + Thioredoxin disulfide + H2O <=> Thioredoxin + UDP (R02018, EC 1.17.4.1). Catalysed by ribonucleoside-diphosphate reductase alpha chain: ICJ55_04355; ribonucleoside-diphosphate reductase beta chain: ICJ55_04360.
8) dUDP <=> dUTP. ATP + dUDP <=> ADP + dUTP (R02331, EC 2.7.4.6). Catalysed by nucleoside-diphosphate kinase: ndk.

## Gluconeogenesis, oxaloacetate => fructose-6P (module M00003, complete in this genome)
1) Oxaloacetate <=> Phosphoenolpyruvate. ATP + Oxaloacetate <=> ADP + Phosphoenolpyruvate + CO2 (R00341, EC 4.1.1.49). Catalysed by phosphoenolpyruvate carboxykinase (ATP): pckA (ICJ55_08690).
2) Phosphoenolpyruvate <=> 2-Phospho-D-glycerate. 2-Phospho-D-glycerate <=> Phosphoenolpyruvate + H2O (R00658, EC 4.2.1.11). Catalysed by enolase 1/2/3: eno (ICJ55_09740).
3) 2-Phospho-D-glycerate <=> 3-Phospho-D-glycerate (R01518, EC 5.4.2.11). Catalysed by 2,3-bisphosphoglycerate-dependent phosphoglycerate mutase: ICJ55_06695.
4) 3-Phospho-D-glycerate <=> 3-Phospho-D-glyceroyl phosphate. ATP + 3-Phospho-D-glycerate <=> ADP + 3-Phospho-D-glyceroyl phosphate (R01512, EC 2.7.2.3). Catalysed by phosphoglycerate kinase: ICJ55_09965.
5) 3-Phospho-D-glyceroyl phosphate <=> D-Glyceraldehyde 3-phosphate. D-Glyceraldehyde 3-phosphate + Orthophosphate + NAD+ <=> 3-Phospho-D-glyceroyl phosphate + NADH + H+ (R01061, EC 1.2.1.12). Catalysed by glyceraldehyde 3-phosphate dehydrogenase (phosphorylating): gap (ICJ55_08400).
6) D-Glyceraldehyde 3-phosphate <=> Glycerone phosphate (R01015, EC 5.3.1.1). Catalysed by triosephosphate isomerase (TIM): tpiA (ICJ55_00915).
7) Glycerone phosphate + D-Glyceraldehyde 3-phosphate <=> D-Fructose 1,6-bisphosphate. D-Fructose 1,6-bisphosphate <=> Glycerone phosphate + D-Glyceraldehyde 3-phosphate (R01068, EC 4.1.2.13). Catalysed by fructose-bisphosphate aldolase, class II: fbaA (ICJ55_09960).
8) D-Fructose 1,6-bisphosphate <=> D-Fructose 6-phosphate. D-Fructose 1,6-bisphosphate + H2O <=> D-Fructose 6-phosphate + Orthophosphate (R00762, EC 3.1.3.11). Catalysed by fructose-1,6-bisphosphatase II: glpX (ICJ55_07970); fructose-1,6-bisphosphatase I: fbp (ICJ55_00815).

## Shikimate pathway, phosphoenolpyruvate + erythrose-4P => chorismate (module M00022, complete in this genome)
1) Phosphoenolpyruvate + D-Erythrose 4-phosphate <=> 2-Dehydro-3-deoxy-D-arabino-heptonate 7-phosphate. Phosphoenolpyruvate + D-Erythrose 4-phosphate + H2O <=> 2-Dehydro-3-deoxy-D-arabino-heptonate 7-phosphate + Orthophosphate (R01826, EC 2.5.1.54). Catalysed by 3-deoxy-7-phosphoheptulonate synthase: ICJ55_05200, aroG (ICJ55_07990).
2) 2-Dehydro-3-deoxy-D-arabino-heptonate 7-phosphate <=> 3-Dehydroquinate. 2-Dehydro-3-deoxy-D-arabino-heptonate 7-phosphate <=> 3-Dehydroquinate + Orthophosphate (R03083, EC 4.2.3.4). Catalysed by 3-dehydroquinate synthase: aroB (ICJ55_09985).
3) 3-Dehydroquinate <=> 3-Dehydroshikimate. 3-Dehydroquinate <=> 3-Dehydroshikimate + H2O (R03084, EC 4.2.1.10). Catalysed by 3-dehydroquinate dehydratase II: aroQ (ICJ55_02870).
4) 3-Dehydroshikimate <=> Shikimate. Shikimate + NADP+ <=> 3-Dehydroshikimate + NADPH + H+ (R02413, EC 1.1.1.25). Catalysed by shikimate dehydrogenase: aroE (ICJ55_10310).
5) Shikimate <=> Shikimate 3-phosphate. ATP + Shikimate <=> ADP + Shikimate 3-phosphate (R02412, EC 2.7.1.71). Catalysed by shikimate kinase: aroK (ICJ55_09990).
6) Shikimate 3-phosphate <=> 5-O-(1-Carboxyvinyl)-3-phosphoshikimate. Phosphoenolpyruvate + Shikimate 3-phosphate <=> Orthophosphate + 5-O-(1-Carboxyvinyl)-3-phosphoshikimate (R03460, EC 2.5.1.19). Catalysed by 3-phosphoshikimate 1-carboxyvinyltransferase: aroA (ICJ55_07465).
7) 5-O-(1-Carboxyvinyl)-3-phosphoshikimate <=> Chorismate. 5-O-(1-Carboxyvinyl)-3-phosphoshikimate <=> Chorismate + Orthophosphate (R01714, EC 4.2.3.5). Catalysed by chorismate synthase: aroC (ICJ55_08375).

## UDP-MurNAc biosynthesis, Fru-6P => UDP-MurNAc (module M00995, complete in this genome)
1) D-Fructose 6-phosphate <=> D-Glucosamine 6-phosphate. L-Glutamine + D-Fructose 6-phosphate <=> L-Glutamate + D-Glucosamine 6-phosphate (R00768, EC 2.6.1.16). Catalysed by glutamine---fructose-6-phosphate transaminase (isomerizing): glmS (ICJ55_01880).
2) D-Glucosamine 6-phosphate <=> alpha-D-Glucosamine 1-phosphate. alpha-D-Glucosamine 1-phosphate <=> D-Glucosamine 6-phosphate (R02060, EC 5.4.2.10). Catalysed by phosphoglucosamine mutase: glmM (ICJ55_01060).
3) alpha-D-Glucosamine 1-phosphate <=> N-Acetyl-alpha-D-glucosamine 1-phosphate. Acetyl-CoA + alpha-D-Glucosamine 1-phosphate <=> CoA + N-Acetyl-alpha-D-glucosamine 1-phosphate (R05332, EC 2.3.1.157). Catalysed by bifunctional UDP-N-acetylglucosamine pyrophosphorylase / glucosamine-1-phosphate N-acetyltransferase: glmU (ICJ55_07440).
4) N-Acetyl-alpha-D-glucosamine 1-phosphate <=> UDP-N-acetyl-alpha-D-glucosamine. UTP + N-Acetyl-alpha-D-glucosamine 1-phosphate <=> Diphosphate + UDP-N-acetyl-alpha-D-glucosamine (R00416, EC 2.7.7.23). Catalysed by bifunctional UDP-N-acetylglucosamine pyrophosphorylase / glucosamine-1-phosphate N-acetyltransferase: glmU.
5) UDP-N-acetyl-alpha-D-glucosamine <=> UDP-N-acetyl-3-(1-carboxyvinyl)-D-glucosamine. Phosphoenolpyruvate + UDP-N-acetyl-alpha-D-glucosamine <=> UDP-N-acetyl-3-(1-carboxyvinyl)-D-glucosamine + Orthophosphate (R00660, EC 2.5.1.7). Catalysed by UDP-N-acetylglucosamine 1-carboxyvinyltransferase: murA (ICJ55_04710).
6) UDP-N-acetyl-3-(1-carboxyvinyl)-D-glucosamine <=> UDP-N-acetylmuramate. UDP-N-acetylmuramate + NAD+ <=> UDP-N-acetyl-3-(1-carboxyvinyl)-D-glucosamine + NADH + H+ (R03191, EC 1.3.1.98). Catalysed by UDP-N-acetylmuramate dehydrogenase: murB (ICJ55_03240). Alternatively: UDP-N-acetylmuramate + NADP+ <=> UDP-N-acetyl-3-(1-carboxyvinyl)-D-glucosamine + NADPH + H+ (R03192, EC 1.3.1.98). Catalysed by UDP-N-acetylmuramate dehydrogenase: murB.

## Tryptophan biosynthesis, chorismate => tryptophan (module M00023, complete in this genome)
1) Chorismate <=> Anthranilate. Chorismate + Ammonia <=> Anthranilate + Pyruvate + H2O (R00985, EC 4.1.3.27). Catalysed by anthranilate synthase component I: trpE (ICJ55_10420); anthranilate synthase component II: ICJ55_10425. Alternatively: Chorismate + L-Glutamine <=> Anthranilate + Pyruvate + L-Glutamate (R00986, EC 4.1.3.27). Catalysed by anthranilate synthase component I: trpE; anthranilate synthase component II: ICJ55_10425.
2) Anthranilate <=> N-(5-Phospho-D-ribosyl)anthranilate. N-(5-Phospho-D-ribosyl)anthranilate + Diphosphate <=> Anthranilate + 5-Phospho-alpha-D-ribose 1-diphosphate (R01073, EC 2.4.2.18). Catalysed by anthranilate phosphoribosyltransferase: trpD (ICJ55_10435).
3) N-(5-Phospho-D-ribosyl)anthranilate <=> 1-(2-Carboxyphenylamino)-1-deoxy-D-ribulose 5-phosphate (R03509, EC 5.3.1.24). Catalysed by indole-3-glycerol phosphate synthase / phosphoribosylanthranilate isomerase: trpCF (ICJ55_08795).
4) 1-(2-Carboxyphenylamino)-1-deoxy-D-ribulose 5-phosphate <=> Indoleglycerol phosphate. 1-(2-Carboxyphenylamino)-1-deoxy-D-ribulose 5-phosphate <=> Indoleglycerol phosphate + CO2 + H2O (R03508, EC 4.1.1.48). Catalysed by indole-3-glycerol phosphate synthase / phosphoribosylanthranilate isomerase: trpCF.
5) Indoleglycerol phosphate <=> L-Tryptophan. L-Serine + Indoleglycerol phosphate <=> L-Tryptophan + D-Glyceraldehyde 3-phosphate + H2O (R02722, EC 4.2.1.20). Catalysed by tryptophan synthase alpha chain: trpA (ICJ55_08615); tryptophan synthase beta chain: trpB (ICJ55_08620).

## Pyrimidine deoxyribonucleotide biosynthesis, UDP => dTTP (module M00938, complete in this genome)
1) UDP <=> dUDP. Reaction R02018 (ICJ55_04355, ICJ55_04360), as in step 7 of module M00053.
2) dUDP <=> dUTP. Reaction R02331 (ndk), as in step 8 of module M00053.
3) dUTP <=> dUMP. dUTP + H2O <=> dUMP + Diphosphate (R02100, EC 3.6.1.23). Catalysed by dUTP diphosphatase: dut (ICJ55_03260).
4) dUMP <=> dTMP. dUMP + 5,10-Methylenetetrahydrofolate <=> Dihydrofolate + dTMP (R02101, EC 2.1.1.45). Catalysed by thymidylate synthase: ICJ55_00280.
5) dTMP <=> dTDP. ATP + dTMP <=> ADP + dTDP (R02094, EC 2.7.4.9). Catalysed by dTMP kinase: ICJ55_03595.
6) dTDP <=> dTTP. ATP + dTDP <=> ADP + dTTP (R02093, EC 2.7.4.6). Catalysed by nucleoside-diphosphate kinase: ndk.

## Ornithine biosynthesis, glutamate => ornithine (module M00028, complete in this genome)
1) L-Glutamate <=> N-Acetyl-L-glutamate. Acetyl-CoA + L-Glutamate <=> CoA + N-Acetyl-L-glutamate (R00259, EC 2.3.1.1). Catalysed by amino-acid N-acetyltransferase: argA (ICJ55_07950).
2) N-Acetyl-L-glutamate <=> N-Acetyl-L-glutamate 5-phosphate. ATP + N-Acetyl-L-glutamate <=> ADP + N-Acetyl-L-glutamate 5-phosphate (R02649, EC 2.7.2.8). Catalysed by acetylglutamate kinase: argB (ICJ55_05420).
3) N-Acetyl-L-glutamate 5-phosphate <=> N-Acetyl-L-glutamate 5-semialdehyde. N-Acetyl-L-glutamate 5-semialdehyde + Orthophosphate + NADP+ <=> N-Acetyl-L-glutamate 5-phosphate + NADPH + H+ (R03443, EC 1.2.1.38). Catalysed by N-acetyl-gamma-glutamyl-phosphate reductase: argC (ICJ55_05415).
4) N-Acetyl-L-glutamate 5-semialdehyde <=> N-Acetylornithine. N-Acetylornithine + 2-Oxoglutarate <=> N-Acetyl-L-glutamate 5-semialdehyde + L-Glutamate (R02283, EC 2.6.1.11). Catalysed by acetylornithine/N-succinyldiaminopimelate aminotransferase: ICJ55_05425.
5) N-Acetylornithine <=> L-Ornithine. N-Acetylornithine + H2O <=> Acetate + L-Ornithine (R00669, EC 3.5.1.16). Catalysed by acetylornithine deacetylase: argE (ICJ55_00200).

## Guanine ribonucleotide biosynthesis, IMP => GDP,GTP (module M00050, complete in this genome)
1) IMP <=> Xanthosine 5'-phosphate. IMP + NAD+ + H2O <=> Xanthosine 5'-phosphate + NADH + H+ (R01130, EC 1.1.1.205). Catalysed by IMP dehydrogenase: guaB (ICJ55_07020).
2) Xanthosine 5'-phosphate <=> GMP. ATP + Xanthosine 5'-phosphate + Ammonia <=> AMP + Diphosphate + GMP (R01230, EC 6.3.5.2). Catalysed by GMP synthase (glutamine-hydrolysing): guaA (ICJ55_07030). Alternatively: ATP + Xanthosine 5'-phosphate + L-Glutamine + H2O <=> AMP + Diphosphate + GMP + L-Glutamate (R01231, EC 6.3.5.2). Catalysed by GMP synthase (glutamine-hydrolysing): guaA.
3) GMP <=> GDP. ATP + GMP <=> ADP + GDP (R00332, EC 2.7.4.8). Catalysed by guanylate kinase: gmk (ICJ55_05115).
4) GDP <=> GTP. ATP + GDP <=> ADP + GTP (R00330, EC 2.7.4.6). Catalysed by nucleoside-diphosphate kinase: ndk.

## Pyrimidine ribonucleotide biosynthesis, UMP => UDP/UTP,CDP/CTP (module M00052, complete in this genome)
1) UMP <=> UDP. ATP + UMP <=> ADP + UDP (R00158, EC 2.7.4.22). Catalysed by uridylate kinase: pyrH (ICJ55_06610).
2) UDP <=> UTP. ATP + UDP <=> ADP + UTP (R00156, EC 2.7.4.6). Catalysed by nucleoside-diphosphate kinase: ndk.
3) UTP <=> CTP. ATP + UTP + Ammonia <=> ADP + Orthophosphate + CTP (R00571, EC 6.3.4.2). Catalysed by CTP synthase: pyrG (ICJ55_00100). Alternatively: ATP + UTP + L-Glutamine + H2O <=> ADP + Orthophosphate + CTP + L-Glutamate (R00573, EC 6.3.4.2). Catalysed by CTP synthase: pyrG.
4) CTP <=> CDP. ATP + CDP <=> ADP + CTP (R00570, EC 2.7.4.6). Catalysed by nucleoside-diphosphate kinase: ndk.

## ADP-LDmanHep biosynthesis, sedoheptulose-7P => ADP-LDmanHep (module M00064, complete in this genome)
1) Sedoheptulose 7-phosphate <=> D-glycero-beta-D-manno-Heptose 7-phosphate (R05645, EC 5.3.1.28). Catalysed by D-sedoheptulose 7-phosphate isomerase: lpcA (ICJ55_08455).
2) D-glycero-beta-D-manno-Heptose 7-phosphate <=> D-glycero-beta-D-manno-Heptose 1,7-bisphosphate. ATP + D-glycero-beta-D-manno-Heptose 7-phosphate <=> ADP + D-glycero-beta-D-manno-Heptose 1,7-bisphosphate (R05646, EC 2.7.1.167). Catalysed by D-beta-D-heptose 7-phosphate kinase / D-beta-D-heptose 1-phosphate adenosyltransferase: hldE (ICJ55_09090).
3) D-glycero-beta-D-manno-Heptose 1,7-bisphosphate <=> D-glycero-beta-D-manno-Heptose 1-phosphate. D-glycero-beta-D-manno-Heptose 1,7-bisphosphate + H2O <=> D-glycero-beta-D-manno-Heptose 1-phosphate + Orthophosphate (R05647, EC 3.1.3.82). Catalysed by D-glycero-D-manno-heptose 1,7-bisphosphate phosphatase: gmhB (ICJ55_09025).
4) D-glycero-beta-D-manno-Heptose 1-phosphate <=> ADP-D-glycero-beta-D-manno-heptose. ATP + D-glycero-beta-D-manno-Heptose 1-phosphate <=> Diphosphate + ADP-D-glycero-beta-D-manno-heptose (R05644, EC 2.7.7.70). Catalysed by D-beta-D-heptose 7-phosphate kinase / D-beta-D-heptose 1-phosphate adenosyltransferase: hldE.
5) ADP-D-glycero-beta-D-manno-heptose <=> ADP-L-glycero-beta-D-manno-heptose (R05176, EC 5.1.3.20). Catalysed by ADP-L-glycero-D-manno-heptose 6-epimerase: rfaD (ICJ55_01470).

## Coenzyme A biosynthesis, pantothenate => CoA (module M00120, complete in this genome)
1) Pantothenate <=> D-4'-Phosphopantothenate. ATP + Pantothenate <=> ADP + D-4'-Phosphopantothenate (R03018, EC 2.7.1.33). Catalysed by type I pantothenate kinase: ICJ55_03105.
2) D-4'-Phosphopantothenate <=> (R)-4'-Phosphopantothenoyl-L-cysteine. CTP + D-4'-Phosphopantothenate + L-Cysteine <=> CMP + Diphosphate + (R)-4'-Phosphopantothenoyl-L-cysteine (R04231, EC 6.3.2.5). Catalysed by phosphopantothenoylcysteine decarboxylase / phosphopantothenate---cysteine ligase: coaBC (ICJ55_03275).
3) (R)-4'-Phosphopantothenoyl-L-cysteine <=> Pantetheine 4'-phosphate. (R)-4'-Phosphopantothenoyl-L-cysteine <=> Pantetheine 4'-phosphate + CO2 (R03269, EC 4.1.1.36). Catalysed by phosphopantothenoylcysteine decarboxylase / phosphopantothenate---cysteine ligase: coaBC.
4) Pantetheine 4'-phosphate <=> Dephospho-CoA. ATP + Pantetheine 4'-phosphate <=> Diphosphate + Dephospho-CoA (R03035, EC 2.7.7.3). Catalysed by pantetheine-phosphate adenylyltransferase: coaD (ICJ55_05590).
5) Dephospho-CoA <=> CoA. ATP + Dephospho-CoA <=> ADP + CoA (R00130, EC 2.7.1.24). Catalysed by dephospho-CoA kinase: coaE (ICJ55_08860).

## Molybdenum cofactor biosynthesis, GTP => molybdenum cofactor (module M00880, complete in this genome)
1) GTP <=> (8S)-3',8-Cyclo-7,8-dihydroguanosine 5'-triphosphate. GTP + S-Adenosyl-L-methionine + Reduced acceptor <=> (8S)-3',8-Cyclo-7,8-dihydroguanosine 5'-triphosphate + 5'-Deoxyadenosine + L-Methionine + Acceptor (R09394, EC 4.1.99.22). Catalysed by GTP 3',8-cyclase: moaA (ICJ55_07795).
2) (8S)-3',8-Cyclo-7,8-dihydroguanosine 5'-triphosphate <=> Precursor Z. (8S)-3',8-Cyclo-7,8-dihydroguanosine 5'-triphosphate + H2O <=> Precursor Z + Diphosphate (R11372, EC 4.6.1.17). Catalysed by cyclic pyranopterin monophosphate synthase: moaC (ICJ55_07790).
3) Precursor Z <=> Molybdopterin. Precursor Z + 2 Thiocarboxy-[sulfur-carrier protein] <=> Molybdopterin + 2 Sulfur-carrier protein (R09395, EC 2.8.1.12). Catalysed by molybdopterin synthase catalytic subunit: moaE (ICJ55_07780).
